AGORA2 Enterococcus faecalis ATCC 35038: Nucleotide sugar metabolism
Organism: Enterococcus faecalis ATCC 35038
5 reactions and 10 genes.

reaction | equation | compartment | EC | gene rule | PMID
DDOGE: CDP-3,6-dideoxy-D-glucose 2-epimerase | CDP-3,6-dideoxy-D-glucose <-> CDP-3,6-dideoxy-D-mannose | cytosol | - | WMK_RS16240 or WP_002402063.1 | -
G1PTT: Glucose-1-Phosphate Thymidylyltransferase | dTTP + D-Glucose 1-phosphate + H+ -> dTDP-glucose(2-) + Diphosphate | cytosol | 2.7.7.24 | WMK_RS13155 or WP_002364387.1 | -
TDPGDH: DTDPglucose 4, 6-Dehydratase | dTDP-glucose(2-) -> dTDP-4-dehydro-6-deoxy-alpha-D-glucose(2-) + H2O | cytosol | 4.2.1.46 | WMK_RS13145 or WP_002359895.1 | -
R5PAT: ADP:D-ribose-5-phosphate adenylyltransferase | ADP + H+ + alpha-D-Ribose 5-phosphate <-> ADPribose + phosphate | cytosol | - | WMK_RS13050 or WP_002356917.1 | -
R5PPT: ATP:D-ribose-5-phosphate 1-phosphotransferase | ATP + alpha-D-Ribose 5-phosphate <-> ADP + H+ + D-Ribose 1,5-bisphosphate | cytosol | - | WP_002356618.1 or WMK_RS14765 | -

Genes: WMK_RS16240, WP_002402063.1, WMK_RS13155, WP_002364387.1, WMK_RS13050, WP_002356917.1, WP_002356618.1, WMK_RS14765, WMK_RS13145, WP_002359895.1